One subsystem of KBase model GCF_000019225.1, a genome-scale metabolic model of Cellvibrio japonicus Ueda107: 18 reactions and 18 genes.
The model file names no subsystems; reactions are grouped by the subsystem or pathway that their identifiers have in BiGG, VMH, KEGG or MetaCyc, so a group may be only a fragment of its pathway.

reaction | equation | compartment | EC | gene rule | PMID
ATP:shikimate 3-phosphotransferase | ATP + Shikimate <-> ADP + H+ + 3-phosphoshikimate | cytosol | 2.7.1.71 | CJA_RS02050 and CJA_RS12300 | -
Phosphoenolpyruvate:3-phosphoshikimate 5-O-(1-carboxyvinyl)-transferase | Phosphoenolpyruvate + 3-phosphoshikimate <-> Phosphate + 5-O--1-Carboxyvinyl-3-phosphoshikimate | cytosol | 2.5.1.19 | CJA_RS03060 | -
5-O-(1-Carboxyvinyl)-3-phosphoshikimate phosphate-lyase (chorismate-forming) | 5-O--1-Carboxyvinyl-3-phosphoshikimate -> Phosphate + Chorismate | cytosol | 4.2.3.5 | CJA_RS09500 | -
Chorismate pyruvate-lyase (amino-accepting) | L-Glutamine + Chorismate -> Pyruvate + L-Glutamate + H+ + Anthranilate | cytosol | 4.1.3.27 | CJA_RS12860 and CJA_RS12865 | -
N-(5-Phospho-D-ribosyl)anthranilate:pyrophosphate phosphoribosyl-transferase | Anthranilate + PRPP -> PPi + H+ + N-5-phosphoribosyl-anthranilate | cytosol | 2.4.2.18 | CJA_RS12855 | -
N-(5-Phospho-beta-D-ribosyl)anthranilate ketol-isomerase | N-5-phosphoribosyl-anthranilate <-> 1-(2-carboxyphenylamino)-1-deoxyribulose 5-phosphate | cytosol | 5.3.1.24 | CJA_RS08525 | -
1-(2-Carboxyphenylamino)-1-deoxy-D-ribulose-5-phosphate carboxy-lyase(cyclizing) | H+ + 1-(2-carboxyphenylamino)-1-deoxyribulose 5-phosphate -> H2O + CO2 + Indoleglycerol phosphate | cytosol | 4.1.1.48 | CJA_RS12850 | -
(1S,2R)-1-C-(indol-3-yl)glycerol 3-phosphate D-glyceraldehyde-3-phosphate-lyase | Indoleglycerol phosphate <-> Glyceraldehyde3-phosphate + indol | cytosol | 4.1.2.8, 4.2.1.20 | CJA_RS08530 and CJA_RS08535 | -
L-serine hydro-lyase (adding indole; L-tryptophan-forming) | L-Serine + indol -> H2O + L-Tryptophan | cytosol | 4.2.1.122, 4.2.1.20 | CJA_RS08530 and CJA_RS08535 | -
chorismate pyruvate-lyase (amino-accepting; anthranilate-forming) | NH3 + Chorismate -> H2O + Pyruvate + H+ + Anthranilate | cytosol | 4.1.3.27 | CJA_RS12860 and CJA_RS12865 | -
Chorismate pyruvatemutase | Chorismate -> Prephenate | cytosol | 5.4.99.5 | - | -
Prephenate:NAD+ oxidoreductase(decarboxylating) | NAD + Prephenate -> NADH + CO2 + p-hydroxyphenylpyruvate | cytosol | 1.3.1.12 | CJA_RS10320 | -
Prephenate:NADP+ oxidoreductase(decarboxylating) | NADP + Prephenate -> NADPH + CO2 + p-hydroxyphenylpyruvate | cytosol | 1.3.1.13 | CJA_RS10320 | -
prephenate hydro-lyase (decarboxylating; phenylpyruvate-forming) | H+ + Prephenate -> H2O + CO2 + Phenylpyruvate | cytosol | 4.2.1.51, 4.2.1.91 | CJA_RS10325 | -
Shikimate:NADP+ 3-oxidoreductase | NADP + Shikimate <-> NADPH + H+ + 3-Dehydroshikimate | cytosol | 1.1.1.25, 1.1.1.282 | CJA_RS17285 | -
Phosphoenolpyruvate:D-erythrose-4-phosphate C-(1-carboxyvinyl)transferase (phosphate hydrolysing, 2-carboxy-2-oxoethyl-forming) | H2O + Phosphoenolpyruvate + D-Erythrose4-phosphate -> Phosphate + DAHP | cytosol | 2.5.1.54, 4.1.2.15 | CJA_RS08475 | -
2-Dehydro-3-deoxy-D-arabino-heptonate 7-phosphate phosphate-lyase (cyclyzing) | DAHP -> Phosphate + 5-Dehydroquinate | cytosol | 4.2.3.4 | CJA_RS15665 and CJA_RS02055 | -
3-Dehydroquinate hydro-lyase | 5-Dehydroquinate -> H2O + 3-Dehydroshikimate | cytosol | 4.2.1.10 | CJA_RS13225 | -

Genes: CJA_RS08530, CJA_RS08535, CJA_RS02050, CJA_RS12300, CJA_RS10320, CJA_RS15665, CJA_RS02055, CJA_RS12860, CJA_RS12865, CJA_RS17285, CJA_RS10325, CJA_RS09500, CJA_RS08525, CJA_RS12855, CJA_RS03060, CJA_RS13225, CJA_RS08475, CJA_RS12850

Subsystem: Phenylalanine, tyrosine and tryptophan biosynthesis